# Cardiolipin Biosynthesis CL(18:1(11Z)/18:1(11Z)/22:5(4Z,7Z,10Z,13Z,16Z)/18:1(11Z)) (SMP0028579, PW029456)

Organism: Homo sapiens
Category: Metabolic

## Reactions and transport
1. NADH + Dihydroxyacetone phosphate + Hydrogen Ion => NAD + Glycerol 3-phosphate; enzyme: Glycerol-3-phosphate dehydrogenase [NAD(+)], cytoplasmic (GPD1)
2. Glycerol 3-phosphate + cis-Vaccenoyl-CoA => Coenzyme A + LPA(18:1(11Z)/0:0); enzyme: Glycerol-3-phosphate acyltransferase 1, mitochondrial (GPAM)
3. LPA(18:1(11Z)/0:0) + cis-Vaccenoyl-CoA => Coenzyme A + PA(18:1(11Z)/18:1(11Z)); enzyme: 1-acyl-sn-glycerol-3-phosphate acyltransferase epsilon (AGPAT5)
4. Cytidine triphosphate + PA(18:1(11Z)/18:1(11Z)) => Pyrophosphate + CDP-DG(18:1(11Z)/18:1(11Z)); enzyme: Phosphatidate cytidylyltransferase 2 (CDS2); EC 2.7.7.41
5. CDP-DG(18:1(11Z)/18:1(11Z)) + Glycerol 3-phosphate => Cytidine monophosphate + PGP(18:1(11Z)/18:1(11Z)); enzyme: CDP-diacylglycerol--glycerol-3-phosphate 3-phosphatidyltransferase, mitochondrial (PGS1); EC 2.7.8.5
6. Water + PGP(18:1(11Z)/18:1(11Z)) => Phosphate + PG(18:1(11Z)/18:1(11Z)); enzyme: Phosphatidylglycerophosphatase and protein-tyrosine phosphatase 1 (PTPMT1)
7. CDP-DG(22:5(4Z,7Z,10Z,13Z,16Z)/18:1(11Z)) + PG(18:1(11Z)/18:1(11Z)) => CL(18:1(11Z)/18:1(11Z)/22:5(4Z,7Z,10Z,13Z,16Z)/18:1(11Z)) + Cytidine monophosphate; enzyme: Cardiolipin synthase (CRLS1)

## Linked pathways
Glycolysis via Dihydroxyacetone phosphate

## Proteins
Phosphatidate cytidylyltransferase 2 (CDS2, O95674); Cardiolipin synthase (CRLS1, Q9UJA2); CDP-diacylglycerol--glycerol-3-phosphate 3-phosphatidyltransferase, mitochondrial (PGS1, Q32NB8); Glycerol-3-phosphate acyltransferase 1, mitochondrial (GPAM, Q9HCL2); Glycerol-3-phosphate dehydrogenase [NAD(+)], cytoplasmic (GPD1, P21695); Phosphatidylglycerophosphatase and protein-tyrosine phosphatase 1 (PTPMT1, Q8WUK0); 1-acyl-sn-glycerol-3-phosphate acyltransferase epsilon (AGPAT5, Q9NUQ2)

## Metabolites
CDP-DG(18:1(11Z)/18:1(11Z)); CDP-DG(22:5(4Z,7Z,10Z,13Z,16Z)/18:1(11Z)); CL(18:1(11Z)/18:1(11Z)/22:5(4Z,7Z,10Z,13Z,16Z)/18:1(11Z)); Coenzyme A; Cytidine monophosphate; Cytidine triphosphate; Dihydroxyacetone phosphate; Glycerol 3-phosphate; Hydrogen Ion; LPA(18:1(11Z)/0:0); NAD; NADH; PA(18:1(11Z)/18:1(11Z)); PG(18:1(11Z)/18:1(11Z)); PGP(18:1(11Z)/18:1(11Z)); Phosphate; Pyrophosphate; Water; cis-Vaccenoyl-CoA

## Summary
Cardiolipin (CL) is an important component of the inner mitochondrial membrane where it constitutes about 20% of the total lipid composition. It is essential for the optimal function of numerous enzymes that are involved in mitochondrial energy metabolism. (Wikipedia) Cardiolipin biosynthesis occurs mainly in the mitochondria, but there also exists an alternative synthesis route for CDP-diacylglycerol that takes place in the endoplasmic reticulum. This second route may supplement this pathway. All membrane-localized enzymes are coloured dark green in the image. First, dihydroxyacetone phosphate (or glycerone phosphate) from glycolysis is used by the cytosolic enzyme glycerol-3-phosphate dehydrogenase [NAD(+)] to synthesize sn-glycerol 3-phosphate. Second, the mitochondrial outer membrane enzyme glycerol-3-phosphate acyltransferase esterifies an acyl-group to the sn-1 position of sn-glycerol 3-phosphate to form 1-acyl-sn-glycerol 3-phosphate (lysophosphatidic acid or LPA). Third, the enzyme 1-acyl-sn-glycerol-3-phosphate acyltransferase converts LPA into phosphatidic acid (PA or 1,2-diacyl-sn-glycerol 3-phosphate) by esterifying an acyl-group to the sn-2 position of the glycerol backbone. PA is then transferred to the inner mitochondrial membrane to continue cardiolipin synthesis. Fourth, magnesium-dependent phosphatidate cytidylyltransferase catalyzes the conversion of PA into CDP-diacylglycerol. Fifth, CDP-diacylglycerol--glycerol-3-phosphate 3-phosphatidyltransferase synthesizes phosphatidylglycerophosphate (PGP). Sixth, phosphatidylglycerophosphatase and protein-tyrosine phosphatase dephosphorylates PGP to form phosphatidylglycerol (PG). Last, cardiolipin synthase catalyzes the synthesis of cardiolipin by transferring a phosphatidyl group from a second CDP-diacylglycerol to PG. It requires a divalent metal cation cofactor.

## References
PMID 16678169, PMID 21173190, PMID 22409430, PMID 18238778, PMID 16460752, PMID 24549054, PMID 7772607, PMID 14702039, PMID 17974005